Exchange and demand reactions in an organism or community that the file does not name
Subsystem of 135 (SBRG/bigg_models), a genome-scale metabolic model of an organism or community that the file does not name. It holds 343 reactions.

Boundary reactions, extracellular, leaves the system: Spermidine; beta-Alanine; Succinate; D-Alanine; L-Alanine; Sucrose; D-Alanyl-D-alanine; Sulfite; Agmatine; 2-Oxoglutarate; (R)-Propane-1,2-diol; (S)-Propane-1,2-diol; 1,4-alpha-D-glucan; 1,5-Diaminopentane; 2',3'-Cyclic AMP; 2',3'-Cyclic CMP; 2',3'-Cyclic GMP; 2',3'-Cyclic UMP; 2,3-diaminopropionate; meso-2,6-Diaminoheptanedioate; 2-Dehydro-3-deoxy-D-gluconate; 3,4-Dihydroxyphenylacetaldehyde; 3'-AMP; 3'-cmp; 3'-GMP; 3-hydroxycinnamic acid; 3-Hydroxypropanoate; 3-(3-hydroxy-phenyl)propionate; 3'-UMP; 4-Aminobutanoate; 4-Hydroxyphenylacetaldehyde; 5-Dehydro-D-gluconate; 5-Methylthio-D-ribose; L-alanine-D-glutamate; L-alanine-D-glutamate-meso-2,6-diaminoheptanedioate; L-alanine-D-glutamate-meso-2,6-diaminoheptanedioate-D-alanine; L-alanine-L-glutamate; Acetate; Acetoacetate; Acetaldehyde; N-Acetyl-D-galactosamine; N-Acetyl-D-galactosamine 1-phosphate; N-Acetyl-D-glucosamine; N-Acetyl-D-glucosamine 1-phosphate; N-Acetyl-D-mannosamine; N-Acetylmuramate; N-Acetylneuraminate; 4-Amino-4-deoxy-L-arabinose modified core oligosaccharide lipid A; O-Acetyl-L-serine; Adenine; Adenosine; Adenosylcobalamin; silver; D-Allose; Allantoin; AMP; N-Acetyl-D-glucosamine(anhydrous)N-Acetylmuramic acid; L-Arabinose; Arbutin; aerobactin minus Fe3; Aerobactin; L-Arginine; L-Ascorbate; L-Asparagine; arsenite; L-Aspartate; Biotin; Butyrate (n-C4:0); butanesulfonate; Cobinamide; Cob(I)alamin; Cadmium; Cys-Gly; Choline; N,N'-diacetylchitobiose; Citrate; Chloramphenicol; CMP; core oligosaccharide lipid A; core oligosaccharide lipid A diphosphate; coprogen; coprogen unloaded (no Fe(III)); L-Carnitine; D-Carnitine; Cytosine; Cu+; Hydrogen cyanide; Cyanate; D-Cysteine; L-Cysteine; Cytidine; Deoxyadenosine; dAMP; Decanoate (n-C10:0); dCMP; Deoxycytidine; Dodecanoate (n-C12:0); dGMP; Deoxyguanosine; Dihydroxyacetone; dIMP; Deoxyinosine; Dimethyl sulfide; Dimethyl sulfoxide; Dopamine; doxorubicin; dTMP; dUMP; Deoxyuridine; (enterobacterial common antigen)x4 core oligosaccharide lipid A; phosphoethanolamine KDO(2)-lipid (A); Enterochelin; Ethanolamine; ethanesulfonate; Ethanol; D-Fructose 6-phosphate; Formaldehyde; Fe(III)dicitrate; ferric 2,3-dihydroxybenzoylserine; Fe(III)hydroxamate; Fe(III)hydoxamate, unloaded; Ferrichrome; Ferrichrome minus Fe(III); Fe-enterobactin; ferroxamine; ferroxamine minus Fe(3); Formate; D-Fructose; fructoselysine; D-Fructuronate; L-Fucose; Fumarate; fusidic acid; D-Glucose 1-phosphate; sn-Glycero-3-phosphocholine; sn-Glycero-3-phosphoethanolamine; Glycerophosphoglycerol; sn-Glycero-3-phospho-1-inositol; Glycerophosphoserine; D-Glucose 6-phosphate; D-Galactose; beta D-Galactose; alpha-D-Galactose 1-phosphate; D-Galactarate; D-Galactonate; L-Galactonate; Galactitol; D-Galacturonate; D-Glucosamine; D-Glucosamine 6-phosphate.

Boundary reactions, extracellular, leaves the system: gamma-butyrobetaine; GDP; D-Gluconate; D-Glucarate; D-Glucuronate; D-Glucuronate 1-phosphate; L-Glutamine; L-Glutamate; Glycine; D-Glyceraldehyde; Glycine betaine; Glycerol; (R)-Glycerate; Glycerol 2-phosphate; Glycerol 3-phosphate; Glycolate; GMP; Guanosine; Oxidized glutathione; Reduced glutathione; GTP; Guanine; H2; Hydrogen peroxide; Hydrogen sulfide; hepta-acylated core oligosaccharide lipid A (E. coli); hepta-acylated KDO(2)-lipid (A); Hexadecanoate (n-C16:0); Hexadecenoate (n-C16:1); Hg2+; L-Histidine; L-Homoserine; Hexanoate (n-C6:0); Hypoxanthine; L-Idonate; L-Isoleucine; IMP; Indole; myo-Inositol; Inosine; Isethionic acid; KDO(2)-lipid IV(A); D-Lactate; L-Lactate; Lactose; L-Leucine; KDO(2)-lipid (A); cold adapted KDO(2)-lipid (A); Lipoate; L-Lysine; L-Lyxose; D-Malate; L-Malate; Maltose; Maltohexaose; Maltopentaose; Maltotriose; Maltotetraose; D-Mannose; D-Mannose 6-phosphate; 2(alpha-D-Mannosyl)-D-glycerate; Melibiose; Methanol; D-Methionine; L-Methionine; L-methionine-R-sulfoxide; L-Methionine Sulfoxide; minocycline; myo-Inositol hexakisphosphate; S-Methyl-L-methionine; D-Mannitol; methanesulfonate; Nitrous oxide; Nicotinate; NMN; Nitric oxide; Nitrite; Nitrate; novobiocin; (O16 antigen)x4 core oligosaccharide lipid A; Superoxide anion; octadecanoate (n-C18:0); octadecenoate (n-C18:1); octanoate (n-C8:0); Ornithine; Orotate; Phenylacetaldehyde; Phenethylamine; L-Phenylalanine; Protoheme; (R)-Pantothenate; Propionate (n-C3:0); Propanal; Phenylpropanoate; Phosphonate; L-Proline; L-Prolinylglycine; psicoselysine; O-Phospho-L-serine; Putrescine; Pyridoxamine; Pyridoxal; Pyridoxine; Pyruvate; Quinate; alpha-D-Ribose 5-phosphate; rifampin; D-Ribose; L-Rhamnose; D-Sorbitol; D-Serine; L-Serine; Shikimate; sulfur dioxide; sulfoacetate; D-tartrate; L-tartrate; Taurine; Thiocyanate; Thiamin; L-Threonine; L-Threonine O-3-phosphate; Thymine; Thymidine; trimethylamine; Trimethylamine N-oxide; Trehalose; L-Tryptophan; Thiosulfate; tetradecanoate (n-C14:0); tetradecenoate (n-C14:1); tetracycline; Tyramine; L-Tyrosine; Phosphotyrosine; UDP-N-acetyl-D-glucosamine; UDP-N-acetyl-D-galactosamine; UDPglucose; UDPgalactose; UDP-D-glucuronate; UMP; Uracil; Urea; Uridine; L-Valine; Xanthine; Xanthosine 5'-phosphate; Xanthosine; D-Xylose; L-Xylulose.

Boundary reactions, extracellular, leaves the system: 3 Hydroxyphenylacetic acid; 3 Nitrotyramine; 6 Aminopenicillanic acid; 4 Hydroxyphenylacetic acid; Penicillin G; Phenylacetic acid; Salicin; D Galactosamine; Raffinose; O6 antigen x4 core oligosaccharide lipid A; D-Arabinose; 4-Hydroxyphenylacetate.

Boundary reactions, extracellular, both ways: Sulfate; Calcium; Chloride; CO2; Co2+; Cu2+; Fe2+; Fe3+; D-Glucose; H+; H2O; potassium; magnesium; Mn2+; Molybdate; Sodium; Ammonium; nickel; O2; Phosphate; Selenate; selenite; tungstate; Zinc.

Boundary reactions, cytosol, leaves the system: p-Cresol; 5'-deoxyribose; Aminoacetaldehyde; S-Adenosyl-4-methylthio-2-oxobutanoate; (2R,4S)-2-methyl-2,3,3,4-tetrahydroxytetrahydrofuran; Oxamate.

Boundary reactions, periplasm, leaves the system: 2 3 2'3' Tetrakis beta hydroxymyristoyl D glucosaminyl 1 6 beta D glucosamine 1 4' bisphosphate.